AGORA2 Staphylococcus aureus subsp aureus 21236, a genome-scale metabolic model of Staphylococcus aureus subsp aureus 21236: subsystems with one or two reactions

1. Salicylate hydroxylase (EC 1.14.13.1)
   1-Hydroxy-2-naphthoate + 2 H+ + NADH + O2 → 1,2-Naphthalenediol + CO2 + H2O + NAD+  (cytosol)
   Genes: SA21236_RS11520
2. salicylate,NADH:oxygen oxidoreductase (1-hydroxylating, decarboxylating), EC 1.14.13.1
   H+ + NADH + O2 + Salicylic acid, o-Hydroxybenzoic acid → Catechol + CO2 + H2O + NAD+  (cytosol)
   Genes: SA21236_RS11520
Subsystem: Polycyclic aromatic hydrocarbon degradation

1. 4-oxalocrotonate tautomerase, EC 5.3.2.6
   2-Hydroxymuconate ⇌ 4-Oxalocrotonate  (cytosol)
   Genes: SA21236_RS15310
Subsystem: Benzoate degradation

1. 4-Hydroxy-L-threonine synthase, EC 4.2.3.1
   H2O + O-Phospho-4-hydroxy-L-threonine → 4-Hydroxy-L-threonine + phosphate  (cytosol)
   Genes: SA21236_RS12640
2. Pyridoxine biosynthesis glutamine amidotransferase, EC 2.4.2.-
   Glyceraldehyde 3-phosphate + L-glutamine + D-ribulose 5-phosphate(2-) → L-glutamate + 3 H2O + H+ + phosphate + Pyridoxal 5-phosphate  (cytosol)
   Genes: SA21236_RS13710 or SA21236_RS13705
Subsystem: Vitamin B6 metabolism

1. 4-Nitrophenyl phosphate phosphohydrolase, EC 3.1.3.1, 3.1.3.2, 3.1.3.41
   4-nitrophenyl phosphate(2-) + H2O → H+ + phosphate + 4-Hydroxynitrobenzene, p-Nitrophenol  (cytosol)
   Genes: SA21236_RS09385
2. Acylamide aminohydrolase, EC 3.5.1.4
   Benzamide + H2O → benzoate + Ammonium  (cytosol)
   Genes: SA21236_RS13380
Subsystem: Aminobenzoate degradation

1. D-arabino-3-Hexulose 6-phosphate formaldehyde-lyase, EC 4.1.2.43
   formaldehyde + D-ribulose 5-phosphate(2-) ⇌ D-arabino-6-Phospho-hex-3-ulose  (cytosol)
   Genes: SA21236_RS06170
2. 6-phospho-3-hexuloisomerase, EC 5.3.1.27
   D-arabino-6-Phospho-hex-3-ulose ⇌ D-Fructose 6-phosphate  (cytosol)
   Genes: SA21236_RS06175
Subsystem: Methane metabolism

1. Cytochrome Cbb3 oxidase (Ubiquinol), EC 1.10.3.10
   4 H+ [cytosol] + 0.5 O2 [cytosol] + Ubiquinol-8 [cytosol] → H2O [cytosol] + 4 H+ [extracellular space] + Ubiquinone-8 [cytosol]
   Genes: 904739.3.2159_10.peg or 904739.3.2160_9.peg or 904739.3.2161_11.peg or 904739.3.2162_12.peg
2. Inorganic Diphosphatase, EC 3.6.1.1
   H2O + Diphosphate → H+ + 2 phosphate  (cytosol)
   Genes: SA21236_RS04360
Subsystem: Oxidative phosphorylation

1. glutamyl-tRNA reductase, EC 1.2.1.70
   L-Glutamyl-tRNA(Glu) + H+ + NADPH → L-Glutamate 1-semialdehyde + NADP+ + tRNA (Glu)  (cytosol)
   Genes: SA21236_RS07845
2. Glutamyl-tRNA synthetase, EC 6.1.1.17
   ATP + L-glutamate + tRNA (Glu) → AMP + L-Glutamyl-tRNA(Glu) + Diphosphate  (cytosol)
   Genes: SA21236_RS13750
Subsystem: tRNA Charging

1. Carboxylic Acid Dissociation, EC 4.2.1.1
   CO2 + H2O ⇌ H+ + Bicarbonate  (cytosol)
Subsystem: Miscellaneous

1. Cystathionine Gamma-Lyase, EC 4.4.1.1
   H2O + selenomethionine ⇌ 2-Oxobutanoate + Methaneselenol + Ammonium  (cytosol)
   Genes: 904739.3.2000.peg
Subsystem: Selenoamino acid metabolism

1. isochorismatase, EC 3.3.2.1
   H2O + Isochorismate → 2,3-Dihydro-2,3-dihydroxybenzoate + Pyruvate  (cytosol)
   Genes: SA21236_RS09295
Subsystem: Biosynthesis of siderophore group nonribosomal peptides

1. nitric oxide dioxygenase, EC 1.14.12.17
   NADH + 2 Nitric oxide + 2 O2 → H+ + NAD+ + 2 Nitrate  (cytosol)
   Genes: 904739.3.163_88.peg
2. nitric oxide dioxygenase, EC 1.14.12.17
   NADPH + 2 Nitric oxide + 2 O2 → H+ + NADP+ + 2 Nitrate  (cytosol)
   Genes: 904739.3.163_88.peg
Subsystem: Nitrogen metabolism

1. RE1944, EC 2.3.1.65
   ATP + Lipoate ⇌ lipoyl-AMP(1-) + Diphosphate  (cytosol)
   Genes: SA21236_RS05410 or SA21236_RS14795
Subsystem: Lipoate metabolism

1. sulfite reductase (NADPH2), EC 1.8.1.2
   5 H+ + 3 NADPH + Sulfite → 3 H2O + Hydrogen sulfide + 3 NADP+  (cytosol)
   Genes: 904739.3.1060_15.peg
2. Thioredoxin reductase (EC 1.8.1.9)
   H+ + NADPH + Oxidized thioredoxin ⇌ NADP+ + Reduced thioredoxin  (cytosol)
   Genes: SA21236_RS16930 or SA21236_RS11200 or SA21236_RS15490
Subsystem: Sulfur metabolism

1. Peptide-methionine thioredoxin-disulfide S-oxidoreductase
   H2O + Peptide-L-methionine + Oxidized thioredoxin ⇌ Peptide-L-methionine (R)-S-oxide + Reduced thioredoxin  (cytosol)
   Genes: SA21236_RS16155
Subsystem: Others